MIT1002-GEM (C-CoMP-STC/GEM-mit1002): Glycine, serine and threonine metabolism
Organism: an organism or community that the file does not name
26 reactions and 34 genes.
The model file names no subsystems; reactions are grouped by the subsystem or pathway that their identifiers have in BiGG, VMH, KEGG or MetaCyc, so a group may be only a fragment of its pathway.

- ATP + L-Aspartate <-> ADP + 4-Phospho-L-aspartate in the cytosol. ATP:L-aspartate 4-phosphotransferase (EC 2.7.2.4), encoded by thrA and lysC.
- NADPH + H+ + 4-Phospho-L-aspartate -> NADP + Phosphate + L-Aspartate4-semialdehyde in the cytosol. L-Aspartate-4-semialdehyde:NADP+ oxidoreductase (phosphorylating) (EC 1.2.1.11), encoded by G_WP_049589153.1 and asd.
- NAD + L-Homoserine <-> NADH + H+ + L-Aspartate4-semialdehyde in the cytosol. L-Homoserine:NAD+ oxidoreductase (EC 1.1.1.3), encoded by thrA.
- NADP + L-Homoserine <-> NADPH + H+ + L-Aspartate4-semialdehyde in the cytosol. L-Homoserine:NADP+ oxidoreductase (EC 1.1.1.3), encoded by thrA.
- H2O + Glycine + 5-10-Methylenetetrahydrofolate <-> L-Serine + Tetrahydrofolate in the cytosol. 5,10-Methylenetetrahydrofolate:glycine hydroxymethyltransferase (EC 2.1.2.1), encoded by glyA and G_WP_049586601.1.
- L-Serine -> NH3 + Pyruvate in the cytosol. L-serine ammonia-lyase (EC 4.3.1.17, 4.3.1.19), encoded by ilvA or sdsA or ilvA.
- Pyruvate + L-Serine <-> L-Alanine + Hydroxypyruvate in the cytosol. L-Serine:pyruvate aminotransferase (EC 2.6.1.51), encoded by pucG and G_WP_049586277.1.
- Hydroxypyruvate + NADH + H+ <-> Glycerate + NAD in the cytosol. Glycerate:NAD+ oxidoreductase (EC 1.1.1.26, 1.1.1.29, 1.1.1.81), encoded by adhP or eutG or hprA or fldH.
- Hydroxypyruvate + NADPH + H+ <-> Glycerate + NADP in the cytosol. Glycerate:NAD+ oxidoreductase (EC 1.1.1.79, 1.1.1.81), encoded by adhP or adh or ahr or glyr or G_WP_049588126.1.
- L-Serine + Indoleglycerol phosphate -> H2O + L-Tryptophan + Glyceraldehyde3-phosphate in the cytosol. L-serine hydro-lyase [adding 1-C-(indol-3-yl)glycerol 3-phosphate; L-tryptophan and glyceraldehyde-3-phosphate-forming] (EC 4.2.1.20), encoded by trpB and trpA.
- L-Serine + Homocysteine <-> H2O + (2R)-2-azaniumyl-4-{[(2R)-2-azaniumyl-2-carboxylatoethyl]sulfanyl}butanoate in the cytosol. L-serine hydro-lyase (adding homocysteine; L-cystathionine-forming) (EC 4.2.1.22), encoded by cysK.
- H2O + O2 + Aminoacetone -> NH3 + H2O2 + 2-Oxopropanal in the cytosol. Aminoacetone:oxygen oxidoreductase(deaminating)(flavin-containing) (EC 1.4.3.4, 1.4.3.21), encoded by G_WP_049586608.1.
- ATP + L-Homoserine -> ADP + H+ + O-Phospho-L-homoserine in the cytosol. ATP:L-homoserine O-phosphotransferase (EC 2.7.1.39), encoded by thrB.
- H2O + O-Phospho-L-homoserine -> Phosphate + L-Threonine in the cytosol. O-phospho-L-homoserine phosphate-lyase (adding water;L-threonine-forming) (EC 4.2.3.1, 4.2.99.2), encoded by thrC.
- L-Threonine -> NH3 + 2-Oxobutyrate in the cytosol. L-threonine ammonia-lyase (2-oxobutanoate-forming) (EC 4.3.1.19), encoded by ilvA or ilvA.
- NAD + L-Threonine <-> NADH + H+ + L-2-Amino-acetoacetate in the cytosol. L-Threonine:NAD+ oxidoreductase (EC 1.1.1.103), encoded by tdh.
- H2O + phosphoserine -> Phosphate + L-Serine in the cytosol. O-phospho-L-serine phosphohydrolase (EC 3.1.3.3), encoded by serB.
- Glycine + H+ + Protein N6-(lipoyl)lysine -> CO2 + S-aminomethyldihydrolipoamide in the cytosol. glycine:lipoylprotein oxidoreductase (decarboxylating and acceptor-aminomethylating) (EC 1.4.4.2), encoded by gcvP.
- NAD + 3-Phosphoglycerate <-> NADH + H+ + 3-Phosphonooxypyruvate in the cytosol. 3-Phospho-D-glycerate:NAD+ 2-oxidoreductase (EC 1.1.1.95), encoded by adhP or eutG.
- 2-Oxoglutarate + phosphoserine <-> L-Glutamate + 3-Phosphonooxypyruvate in the cytosol. 3-Phosphoserine:2-oxoglutarate aminotransferase (EC 2.6.1.52), encoded by serC.
- 2-Oxoglutarate + Glycine <-> L-Glutamate + Glyoxalate in the cytosol. Glycine:2-oxoglutarate aminotransferase (EC 2.6.1.4), encoded by argD.
- Acetyl-CoA + Glycine -> CoA + L-2-Amino-acetoacetate in the cytosol. Acetyl-CoA:glycine C-acetyltransferase (EC 2.3.1.29), encoded by gcat.
- H2O + NAD + Betaine aldehyde -> NADH + 2 H+ + BET in the cytosol. p-cumic alcohol:NAD+ oxidoreductase (EC 1.2.1.8), encoded by betB or G_WP_049588355.1.
- H2O + NADP + Betaine aldehyde -> NADPH + 2 H+ + BET in the cytosol. p-Cumic alcohol:NADP+ oxidoreductase (EC 1.2.1.8), encoded by betB.
- NAD + Choline <-> NADH + H+ + Betaine aldehyde in the cytosol. choline dehydrogenase (EC 1.1.1.1), encoded by adhP or eutG or betA or G_WP_049587746.1.
- Betaine aldehyde + NADPH + H+ <-> Choline + NADP in the cytosol. Choline:NADP+ oxidoreductase (EC 1.1.1.2), encoded by adhP or adh or ahr or betA or G_WP_049587746.1.

Genes: betB, G_WP_049588355.1, ilvA, sdsA, thrA, lysC, glyA, G_WP_049586601.1, G_WP_049586608.1, G_WP_049589153.1, asd, pucG, G_WP_049586277.1, thrB, serB, thrC, gcvP, adhP, eutG, tdh, betA, G_WP_049587746.1, trpB, trpA, gcat, serC, argD, cysK, hprA, fldH, adh, ahr, glyr, G_WP_049588126.1